One subsystem of 241209_NGAM_coef_update_GAM (AzizBenA/iABA974_SoF1_GEM), a genome-scale metabolic model of an organism or community that the file does not name: 6 reactions and 1 gene.
The model file names no subsystems; reactions are grouped by the subsystem or pathway that their identifiers have in BiGG, VMH, KEGG or MetaCyc, so a group may be only a fragment of its pathway.

1. NADH hydratase
   H2O + NADH → (R)-NADHX  (cytosol)
   Genes: none (spontaneous)

2. NADHX epimerase
   Adenosine 5'-(3-{5-[(2S)-5-carbamoyl-2-hydroxy-3,4-dihydropyridin-1-yl]-5-deoxy-?-D-ribofuranosyl} dihydrogen diphosphate) ⇌ (R)-NADHX  (cytosol)
   Genes: AAFOLC_16625

3. NADHX dehydratase
   ADP + Adenosine 5'-(3-{5-[(2S)-5-carbamoyl-2-hydroxy-3,4-dihydropyridin-1-yl]-5-deoxy-?-D-ribofuranosyl} dihydrogen diphosphate) → AMP + H+ + NADH + Phosphate  (cytosol)
   Genes: AAFOLC_16625

4. NADPH hydratase
   H2O + NADPH → (R)-NADPHX  (cytosol)
   Genes: none (spontaneous)

5. NADPHX epimerase
   (R)-NADPHX ⇌ (S)-NADPHX  (cytosol)
   Genes: AAFOLC_16625

6. NADPHX dehydratase
   ADP + (S)-NADPHX → AMP + H+ + NADPH + Phosphate  (cytosol)
   Genes: AAFOLC_16625

Subsystem: Metabolite Repair